Phosphatidylinositol signaling system in Rhodotorula toruloides NP11
Subsystem of Rhodosporidium toruloides-GEM_v1.3.0 (ranaabarghout/kinGEMs), a genome-scale metabolic model of Rhodotorula toruloides NP11. It holds 5 reactions and 2 genes.
The model file names no subsystems; reactions are grouped by the subsystem or pathway that their identifiers have in BiGG, VMH, KEGG or MetaCyc, so a group may be only a fragment of its pathway.

- 1D-myo-inositol 1,4,5-trisphosphate + ATP + H+ -> 1D-myo-inositol 1,4,5,6-tetrakisphosphate + ADP in the nucleus. inositol-1,4,5-triphosphate 6-kinase, nucleus (EC 2.7.1.151), encoded by RHTO_06284. Included by getModelFromHomology
- 1D-myo-inositol 1,4,5,6-tetrakisphosphate + ATP + H+ -> ADP + myo-inositol 1,3,4,5,6-pentakisphosphate in the nucleus. inositol-1,4,5,6- tetrakisphosphate 3-kinase, nucleus (EC 2.7.1.151), encoded by RHTO_06284. Included by getModelFromHomology
- 1D-myo-inositol 1,4,5-trisphosphate + ATP + H+ -> 1D-myo-inositol 1,3,4,5-tetrakisphosphate + ADP in the nucleus. inositol-1,4,5-trisphosphate 3-kinase, nucleus (EC 2.7.1.151), encoded by RHTO_06284. Included by getModelFromHomology
- 1D-myo-inositol 1,3,4,5-tetrakisphosphate + ATP + H+ -> ADP + myo-inositol 1,3,4,5,6-pentakisphosphate in the nucleus. inositol-1,3,4,5-triphosphate 6-kinase, nucleus (EC 2.7.1.151), encoded by RHTO_06284. Included by getModelFromHomology
- 1D-myo-inositol 1-phosphate + H2O -> myo-inositol + phosphate in the cytoplasm. myo-inositol 1-phosphatase (EC 3.1.3.25), encoded by RHTO_05640. Included by getModelFromHomology

Genes: RHTO_06284, RHTO_05640